One subsystem of iCN718 strain model 470.1375, a genome-scale metabolic model of Acinetobacter baumannii strain 470.1375: 25 reactions and 27 genes.

reaction | equation | compartment | EC | gene rule | PMID
3-deoxy-D-arabino-heptulosonate 7-phosphate synthetase | D-Erythrose 4-phosphate + H2O + Phosphoenolpyruvate → 2-Dehydro-3-deoxy-D-arabino-heptonate 7-phosphate + Phosphate | cytosol | 2.5.1.54 | ABAYE1658 or ABAYE1989 | -
3-dehydroquinate synthase | 2-Dehydro-3-deoxy-D-arabino-heptonate 7-phosphate → 3-Dehydroquinate + Phosphate | cytosol | 4.2.3.4 | ABAYE0296 | -
3-dehydroquinate dehydratase, irreversible | 3-Dehydroquinate ⇌ 3-Dehydroshikimate + H2O | cytosol | 4.2.1.10 | ABAYE1539 or ABAYE1682 | -
Shikimate dehydrogenase | 3-Dehydroshikimate + H+ + NADPH → NADP+ + Shikimate | cytosol | 1.1.1.25, 1.1.1.282 | ABAYE0377 | -
Shikimate kinase | ATP C10H12N5O13P3 + Shikimate → ADP C10H12N5O10P2 + H+ + Shikimate 5-phosphate | cytosol | 2.7.1.71 | ABAYE0295 | -
3-phosphoshikimate 1-carboxyvinyltransferase | Phosphoenolpyruvate + Shikimate 5-phosphate → 5-O-(1-Carboxyvinyl)-3-phosphoshikimate + Phosphate | cytosol | 2.5.1.19 | ABAYE1207 | -
Chorismate synthase | 5-O-(1-Carboxyvinyl)-3-phosphoshikimate → Chorismate + Phosphate | cytosol | 4.2.3.5 | ABAYE1953 | -
Anthranilate synthase | Chorismate + L-Glutamine → Anthranilate + L-Glutamate + H+ + Pyruvate | cytosol | 4.1.3.27 | ABAYE1123 or ABAYE3497 | -
Anthranilate phosphoribosyltransferase | Anthranilate + 5-Phospho-alpha-D-ribose 1-diphosphate → Diphosphate + N-(5-Phospho-D-ribosyl)anthranilate | cytosol | 2.4.2.18 | ABAYE1119 | -
Phosphoribosylanthranilate isomerase (irreversible) | N-(5-Phospho-D-ribosyl)anthranilate → 1-(2-Carboxyphenylamino)-1-deoxy-D-ribulose 5-phosphate | cytosol | 5.3.1.24 | ABAYE0607 | -
Indole-3-glycerol-phosphate synthase | 1-(2-Carboxyphenylamino)-1-deoxy-D-ribulose 5-phosphate + H+ → C'-(3-Indolyl)-glycerol 3-phosphate + CO2 + H2O | cytosol | 4.1.1.48 | ABAYE1118 | -
Tryptophan synthase (indoleglycerol phosphate) | C'-(3-Indolyl)-glycerol 3-phosphate + L-Serine → Glyceraldehyde 3-phosphate + H2O + L-Tryptophan | cytosol | 4.2.1.20 | ABAYE0608 or ABAYE0613 or ABAYE1955 | -
Tryptophan synthase (indoleglycerol phosphate) | C'-(3-Indolyl)-glycerol 3-phosphate ⇌ Glyceraldehyde 3-phosphate + Indole | cytosol | 4.1.2.8, 4.2.1.20 | ABAYE0613 | -
Tryptophan synthase (indole) | Indole + L-Serine → H2O + L-Tryptophan | cytosol | 4.2.1.122, 4.2.1.20 | ABAYE0608 or ABAYE1955 | -
Tyrosine transaminase  irreversible | 3-(4-Hydroxyphenyl)pyruvate + L-Glutamate → 2-Oxoglutarate + L-Tyrosine | cytosol | 2.6.1.1, 2.6.1.5, 2.6.1.57 | ABAYE0951 or ABAYE3130 or ABAYE3795 | -
Tyrosyl-tRNA synthetase | ATP C10H12N5O13P3 + TRNA(Tyr) + L-Tyrosine → AMP C10H12N5O7P + Diphosphate + L-Tyrosyl-tRNA(Tyr) | cytosol | 6.1.1.1 | ABAYE0014 | -
Anthranilate synthase 2 | Chorismate + Ammonium → Anthranilate + H2O + H+ + Pyruvate | cytosol | 4.1.3.27 | ABAYE1123 or ABAYE3497 | -
Chorismate mutase | Chorismate ⇌ Prephenate | cytosol | 5.4.99.5 | ABAYE1206 or ABAYE1477 | -
Prephenate dehydratase | H+ + Prephenate → CO2 + H2O + Phenylpyruvate | cytosol | 4.2.1.51, 4.2.1.91 | ABAYE1206 | -
Prephenate dehydrogenase | NAD+ + Prephenate → 3-(4-Hydroxyphenyl)pyruvate + CO2 + NADH | cytosol | 1.3.1.12 | ABAYE1207 | -
QSDH | Pyrroloquinoline-quinone + Shikimate ⇌ 3-Dehydroshikimate + 2 H+ + Reduced pyrroloquinoline-quinone | cytosol | - | ABAYE1685 | -
Q3DHS | 3-Dehydroshikimate ⇌ 3,4-Dihydroxybenzoate | cytosol | - | ABAYE1683 | -
Quinate dehydrogenase  pyrroloquinoline quinone | Pyrroloquinoline-quinone + Quinate ⇌ 3-Dehydroquinate + Reduced pyrroloquinoline-quinone | cytosol | 1.1.5.8, 1.1.99.25 | ABAYE1685 | -
L-Arogenate hydro-lyase | L-Arogenate → CO2 + H2O + L-Phenylalanine | cytosol | 4.2.1.51, 4.2.1.91 | ABAYE1206 | -
Phenylalanyl-tRNA synthetase | ATP C10H12N5O13P3 + L-Phenylalanine + TRNA(Phe) → AMP C10H12N5O7P + L-Phenylalanyl-tRNA(Phe) + Diphosphate | cytosol | 6.1.1.20 | ABAYE3159 and ABAYE3160 | -

Subsystem: Phenylalanine, tyrosine and tryptophan biosynthesis